Valine, leucine and isoleucine degradation in Thiobacillus denitrificans ATCC 25259
Subsystem of Seed292415_3_SEED_model (MedicineAndTheMicrobiome/AnalysisTools), a genome-scale metabolic model of Thiobacillus denitrificans ATCC 25259. It holds 3 reactions and 1 gene.
The model file names no subsystems; reactions are grouped by the subsystem or pathway that their identifiers have in BiGG, VMH, KEGG or MetaCyc, so a group may be only a fragment of its pathway.

1. L-Leucine:2-oxoglutarate aminotransferase, EC 2.6.1.6
   2-Oxoglutarate + L-Leucine ⇌ 4MOP + L-Glutamate  (cytosol)
   Genes: 0000000.0.peg.2330

2. L-Isoleucine:2-oxoglutarate aminotransferase, EC 2.6.1.42
   2-Oxoglutarate + L-Isoleucine ⇌ 3MOP + L-Glutamate  (cytosol)
   Genes: 0000000.0.peg.2330

3. L-Valine:2-oxoglutarate aminotransferase, EC 2.6.1.6
   2-Oxoglutarate + L-Valine ⇌ 3-Methyl-2-oxobutanoate + L-Glutamate  (cytosol)
   Genes: 0000000.0.peg.2330